AOryzifermentans (Anna-cell/mimeco): beta-alanine degradation I
Organism: an organism or community that the file does not name
3 reactions and 2 genes.

1. 3-Oxopropanoate:NAD+ oxidoreductase (decarboxylating, CoA-acetylating), EC 1.2.1.18
   NAD + CoA + 3-Oxopropanoate -> CO2 + NADH + Acetyl-CoA  (cytosol)
   Genes: WP_089179402.1 or WP_089179531.1

2. 3-Oxopropanoate:NADP+ oxidoreductase (decarboxylating, CoA-acetylating), EC 1.2.1.18
   NADP + CoA + 3-Oxopropanoate -> CO2 + NADPH + Acetyl-CoA  (cytosol)
   Genes: WP_089179402.1 or WP_089179531.1

3. 3-oxopropanoate:NADP+ oxidoreductase (CoA-malonylating), EC 1.2.1.18
   NADP + CoA + 3-Oxopropanoate <-> H+ + NADPH + Malonyl-CoA  (cytosol)
   Genes: WP_089179402.1 or WP_089179531.1

Genes: WP_089179402.1, WP_089179531.1